Acaryochloris_sp__CCMEE_5410_SEED_model (sandialabs/RetSynth): Thiamine metabolism
Organism: Acaryochloris sp. CCMEE 5410
5 reactions and 5 genes.
The model file names no subsystems; reactions are grouped by the subsystem or pathway that their identifiers have in BiGG, VMH, KEGG or MetaCyc, so a group may be only a fragment of its pathway.

- Glyceraldehyde3-phosphate + H+ + Pyruvate → 1-deoxy-D-xylulose5-phosphate + CO2 in the cytosol_0. 1-Deoxy-D-xylulose-5-phosphate pyruvate-lyase (carboxylating) (EC 2.2.1.7), encoded by kb|g.735.peg.4188.
- Glycine → 3 H+ + Iminoglycine in the cytosol_0. glycine oxidase (EC 1.4.3.19), encoded by kb|g.735.peg.6234 or kb|g.735.peg.6674.
- ATP + Toxopyrimidine ⇌ 4-Amino-5-phosphomethyl-2-methylpyrimidine + ADP in the cytosol_0. ATP:4-amino-5-hydroxymethyl-2-methylpyrimidine 5-phosphotransferase (EC 2.7.1.49), encoded by kb|g.735.peg.7411.
- ATP + 4-Amino-5-phosphomethyl-2-methylpyrimidine ⇌ 4-Amino-2-methyl-5-diphosphomethylpyrimidine + ADP in the cytosol_0. ATP:4-amino-2-methyl-5-phosphomethylpyrimidine phosphotransferase (EC 2.7.4.7), encoded by kb|g.735.peg.7411.
- Thiamine phosphate + ATP ⇌ ADP + TPP in the cytosol_0. ATP:thiamin-phosphate phosphotransferase (EC 2.7.4.16), encoded by kb|g.735.peg.806.

Genes: kb|g.735.peg.4188, kb|g.735.peg.6234, kb|g.735.peg.6674, kb|g.735.peg.7411, kb|g.735.peg.806